Lysine degradation in Clostridium sp. BL8
Subsystem of 1354301.0 (lanl/friendlyNets), a genome-scale metabolic model of Clostridium sp. BL8. It holds 4 reactions and 5 genes.
The model file names no subsystems; reactions are grouped by the subsystem or pathway that their identifiers have in BiGG, VMH, KEGG or MetaCyc, so a group may be only a fragment of its pathway.

- L-Lysine <=> L-beta-Lysine in the cytosol. L-Lysine 2,3-aminomutase (EC 5.4.3.2), encoded by EQB90359.1.
- L-beta-Lysine <=> (3S,5S)-3,5-Diaminocaproate in the cytosol. (3S)-3,6-Diaminohexanoate 5,6-aminomutase (EC 5.4.3.3), encoded by EQB90363.1 or EQB90362.1.
- Acetoacetate + Butyryl-CoA <=> Butyrate + Acetoacetyl-CoA in the cytosol. Butanoyl-CoA:acetoacetate CoA-transferase (EC 2.8.3.9), encoded by EQB89891.1 or EQB89890.1.
- 2-Oxo-6-aminocaproate => delta1-Piperideine-2-carboxylate + H2O + H+ in the cytosol. 6-Amino-2-oxohexanoate cyclation, no gene assigned.

Genes: EQB90359.1, EQB89891.1, EQB89890.1, EQB90363.1, EQB90362.1